One subsystem of Path2Models BMID000000141029, a genome-scale metabolic model of Burkholderia pseudomallei (strain 1710b): 3 reactions and 3 genes.
The model assigns no subsystems; reactions are grouped by the KEGG pathway of their KEGG reaction, so a group may be only a fragment of its pathway. Arrows are two-way because the pipeline did not curate directions.

1. Digalactosylceramide galactohydrolase, EC 3.2.1.22
   H2O + lactosyl-N-acylsphingosine ⇌ D-galactosyl-N-acylsphingosine + D-galactopyranose  (intracellular)
   Genes: BURPS1710b_A1181

2. UDP-glucose:N-acylsphingosine D-glucosyltransferase, EC 2.4.1.80
   H(+) + UDP + beta-D-glucosyl-(1<->1)-ceramide ⇌ N-acylsphingosine + UDP-D-glucose(2-)  (intracellular)
   Genes: BURPS1710b_0488 or BURPS1710b_2860

3. D-Glucosyl-N-acylsphingosine glucohydrolase, EC 3.2.1.45, 3.2.1.62
   H2O + beta-D-glucosyl-(1<->1)-ceramide ⇌ N-acylsphingosine + D-glucopyranose  (intracellular)
   Genes: BURPS1710b_0488 or BURPS1710b_2860

Subsystem: Sphingolipid metabolism